Path2Models BMID000000140295: D-Glutamine and D-glutamate metabolism
Organism: Eubacterium rectale (strain ATCC 33656 / VPI 0990)
6 reactions and 9 genes.
The model assigns no subsystems; reactions are grouped by the KEGG pathway of their KEGG reaction, so a group may be only a fragment of its pathway. Arrows are two-way because the pipeline did not curate directions.

- H(+) + ADP + phosphate + UDP-N-acetylmuramoyl-L-alanyl-D-glutamate(4-) ⇌ UDP-N-acetylmuramoyl-L-alaninate(3-) + ATP + D-glutamate in the intracellular. UDP-N-acetylmuramoyl-L-alanine:D-glutamate ligase(ADP-forming) (EC 6.3.2.9), encoded by EUBREC_2250. KEGG R02783.
- L-glutamate ⇌ D-glutamate in the intracellular. glutamate racemase (EC 5.1.1.3), encoded by EUBREC_0684. KEGG R00260.
- H(+) + UDP-N-acetylmuramoyl-L-alaninate(3-) + ADP + phosphate ⇌ ATP + L-alanine zwitterion + UDP-N-acetyl-alpha-D-muramate in the intracellular. UDP-N-acetylmuramate:L-alanine ligase (ADP-forming) (EC 6.3.2.8), encoded by EUBREC_0450. KEGG R03193.
- H2O + L-glutamine zwitterion ⇌ NH4(+) + L-glutamate in the intracellular. L-Glutamine amidohydrolase (EC 1.4.1.13, 1.4.7.1, 3.5.1.2, 3.5.1.38, 4.3.3.6, 6.3.5.4, 6.3.5.5), encoded by EUBREC_0701 or EUBREC_2543. KEGG R00256.
- H2O + NADP(+) + L-glutamate ⇌ H(+) + NH4(+) + 2-oxoglutarate + NADPH in the intracellular. L-Glutamate:NADP+ oxidoreductase (deaminating) (EC 1.4.1.13, 1.4.1.2, 1.4.1.3, 1.4.1.4), encoded by EUBREC_3138 or EUBREC_0560 or EUBREC_1829 or EUBREC_2273. KEGG R00248.
- H2O + NAD(+) + L-glutamate ⇌ H(+) + NADH(2-) + NH4(+) + 2-oxoglutarate in the intracellular. L-glutamate:NAD+ oxidoreductase (deaminating) (EC 1.4.1.2, 1.4.1.3, 1.4.1.4), encoded by EUBREC_3138 or EUBREC_0560 or EUBREC_1829 or EUBREC_2273. KEGG R00243.

Genes: EUBREC_3138, EUBREC_0560, EUBREC_1829, EUBREC_2273, EUBREC_0450, EUBREC_2250, EUBREC_0684, EUBREC_0701, EUBREC_2543